A KEGG organism pathway
Organism: Halomonas sp. H10-59 (Prokaryotes > Bacteria > other Gammaproteobacteria > Oceanospirillales)
The steps and any description are KEGG's general ones. This genome's genes are matched to them by orthology.
Only part of this genome's gene assignments is listed here.

Reaction sequence 1 (genes listed for only part of it):
1. Oxaloacetate + Acetyl-CoA => Citrate. Reaction R00351.
2. Citrate => Isocitrate. Citrate <=> cis-Aconitate + H2O (R01325, EC 4.2.1.3). Catalysed by aconitate hydratase 2 / 2-methylisocitrate dehydratase: acnB (NFG57_08970). Then: Isocitrate <=> cis-Aconitate + H2O (R01900, EC 4.2.1.3). Catalysed by aconitate hydratase 2 / 2-methylisocitrate dehydratase: acnB. Alternatively: Citrate <=> Isocitrate (R01324, EC 4.2.1.3). Catalysed by aconitate hydratase 2 / 2-methylisocitrate dehydratase: acnB.
3. Isocitrate => 2-Oxoglutarate. Isocitrate + NADP+ <=> Oxalosuccinate + NADPH + H+ (R01899, EC 1.1.1.42). Catalysed by isocitrate dehydrogenase: icd (NFG57_13970). Then: Oxalosuccinate <=> 2-Oxoglutarate + CO2 (R00268, EC 1.1.1.42). Catalysed by isocitrate dehydrogenase: icd. Alternatively: Isocitrate + NADP+ <=> 2-Oxoglutarate + CO2 + NADPH + H+ (R00267, EC 1.1.1.42). Catalysed by isocitrate dehydrogenase: icd.

Reaction sequence 2 (genes listed for only part of it):
1. L-Glutamate => N-Acetyl-L-glutamate. Reaction R00259.
2. N-Acetyl-L-glutamate => N-Acetyl-L-glutamate 5-phosphate. ATP + N-Acetyl-L-glutamate <=> ADP + N-Acetyl-L-glutamate 5-phosphate (R02649, EC 2.7.2.8). Catalysed by acetylglutamate kinase: argB (NFG57_17395).
3. N-Acetyl-L-glutamate 5-phosphate => N-Acetyl-L-glutamate 5-semialdehyde. N-Acetyl-L-glutamate 5-semialdehyde + Orthophosphate + NADP+ <=> N-Acetyl-L-glutamate 5-phosphate + NADPH + H+ (R03443, EC 1.2.1.38). Catalysed by N-acetyl-gamma-glutamyl-phosphate reductase: argC (NFG57_20755).
4. N-Acetyl-L-glutamate 5-semialdehyde => N-Acetylornithine. Reaction R02283.
5. N-Acetylornithine => L-Ornithine. N-Acetylornithine + H2O <=> Acetate + L-Ornithine (R00669, EC 3.5.1.16). Catalysed by acetylornithine deacetylase: argE (NFG57_05490).

Further reactions:
  Pyruvate => (S)-2-Acetolactate. (S)-2-Acetolactate + CO2 <=> 2 Pyruvate (R00226, EC 2.2.1.6). Catalysed by acetolactate synthase I/II/III large subunit: NFG57_17810; acetolactate synthase I/III small subunit: ilvN (NFG57_17805).
  2-Oxobutanoate => (S)-2-Aceto-2-hydroxybutanoate. Pyruvate + 2-Oxobutanoate <=> (S)-2-Aceto-2-hydroxybutanoate + CO2 (R08648, EC 2.2.1.6). Catalysed by acetolactate synthase I/II/III large subunit: NFG57_17810; acetolactate synthase I/III small subunit: ilvN.
  2-Oxoglutarate => Succinyl-CoA. 2-Oxoglutarate + CoA + NAD+ <=> Succinyl-CoA + CO2 + NADH + H+ (R08549, EC 1.2.1.105). Catalysed by dihydrolipoyl dehydrogenase: lpdA (NFG57_14195); 2-oxoglutarate dehydrogenase E2 component (dihydrolipoamide succinyltransferase): odhB (NFG57_14200).
  2-Oxoadipate => Glutaryl-CoA. 2-Oxoadipate + CoA + NAD+ <=> Glutaryl-CoA + CO2 + NADH + H+ (R01933, EC 1.2.1.-). Catalysed by dihydrolipoyl dehydrogenase: lpdA; 2-oxoglutarate dehydrogenase E2 component (dihydrolipoamide succinyltransferase): odhB.
  Pyruvate => Acetyl-CoA. Pyruvate + CoA + NAD+ <=> Acetyl-CoA + CO2 + NADH + H+ (R00209, EC 1.2.1.104). Catalysed by pyruvate dehydrogenase E1 component: aceE (NFG57_16365); dihydrolipoyl dehydrogenase: lpdA.
  3-Methyl-2-oxobutanoic acid => 2-Methylpropanoyl-CoA. 3-Methyl-2-oxobutanoic acid + CoA + NAD+ <=> 2-Methylpropanoyl-CoA + CO2 + NADH + H+ (R01210, EC 1.2.1.25). Catalysed by 2-oxoisovalerate dehydrogenase E1 component subunit alpha: NFG57_10405; dihydrolipoyl dehydrogenase: lpdA.
  (S)-3-Methyl-2-oxopentanoic acid => (S)-2-Methylbutanoyl-CoA. (S)-3-Methyl-2-oxopentanoic acid + CoA + NAD+ <=> (S)-2-Methylbutanoyl-CoA + CO2 + NADH + H+ (R03171, EC 1.2.1.25). Catalysed by 2-oxoisovalerate dehydrogenase E1 component subunit alpha: NFG57_10405; dihydrolipoyl dehydrogenase: lpdA.
  4-Methyl-2-oxopentanoate => 3-Methylbutanoyl-CoA. 4-Methyl-2-oxopentanoate + CoA + NAD+ <=> 3-Methylbutanoyl-CoA + CO2 + NADH + H+ (R01651, EC 1.2.1.25). Catalysed by 2-oxoisovalerate dehydrogenase E1 component subunit alpha: NFG57_10405; dihydrolipoyl dehydrogenase: lpdA.

This pathway is 2-Oxocarboxylic acid metabolism - Halomonas sp. H10-59.
KEGG pathway hahq01210
Class: Pathway map

2-Oxocarboxylic acids, also called 2-oxo acids and alpha-keto acids, are the most elementary set of metabolites that includes pyruvate (2-oxopropanoate), 2-oxobutanoate, oxaloacetate (2-oxosuccinate) and 2-oxoglutarate. This diagram illustrates the architecture of chain extension and modification reaction modules for 2-oxocarboxylic acids. The chain extension module RM001 is a tricarboxylic pathway where acetyl-CoA derived carbon is used to extend the chain length by one. The chain modification modules RM002 (including RM032) and RM033, together with a reductive amination step (RC00006 or RC00036), generate basic and branched-chain amino acids, respectively. The modification module RM030 is used in the biosynthesis of glucosinolates, a class of plant secondary metabolites, for conversion to oxime followed by addition of thio-glucose moiety. Furthermore, the chain extension from 2-oxoadipate to 2-oxosuberate is followed by coenzyme B biosynthesis in methonogenic archaea.

Modules complete in this genome:
  Citrate cycle, first carbon oxidation, oxaloacetate => 2-oxoglutarate (M00010)
  Citrate cycle, second carbon oxidation, 2-oxoglutarate => oxaloacetate (M00011)
